Pathway: Folate biosynthesis - Nitratiruptor sp. YY08-10
KEGG pathway nih00790
Organism: Nitratiruptor sp. YY08-10 (Prokaryotes > Bacteria > Campylobacterota > Nitratiruptor)
Derived from the reference map by orthology, which does not show that the pathway is active here.
Only part of this genome's gene assignments is listed here.
Class: Metabolism > Metabolism of cofactors and vitamins

PreQ1 biosynthesis, GTP => 7-Aminomethyl-7-deazaguanine (module M00988, complete in this genome):
Step 1: GTP => Formamidopyrimidine nucleoside triphosphate. GTP + H2O <=> Formamidopyrimidine nucleoside triphosphate (R00428, EC 3.5.4.16). Catalysed by GTP cyclohydrolase IA: NitYY0810_C0166.
Step 2: Formamidopyrimidine nucleoside triphosphate => 2,5-Diaminopyrimidine nucleoside triphosphate. Formamidopyrimidine nucleoside triphosphate + H2O <=> 2,5-Diaminopyrimidine nucleoside triphosphate + Formate (R05046, EC 3.5.4.16). Catalysed by GTP cyclohydrolase IA: NitYY0810_C0166.
Step 3: 2,5-Diaminopyrimidine nucleoside triphosphate <=> 2,5-Diamino-6-(5'-triphosphoryl-3',4'-trihydroxy-2'-oxopentyl)-amino-4-oxopyrimidine (R05048, EC 3.5.4.16). Catalysed by GTP cyclohydrolase IA: NitYY0810_C0166.
Step 4: 2,5-Diamino-6-(5'-triphosphoryl-3',4'-trihydroxy-2'-oxopentyl)-amino-4-oxopyrimidine => 7,8-Dihydroneopterin 3'-triphosphate. 7,8-Dihydroneopterin 3'-triphosphate + H2O <=> 2,5-Diamino-6-(5'-triphosphoryl-3',4'-trihydroxy-2'-oxopentyl)-amino-4-oxopyrimidine (R04639, EC 3.5.4.16). Catalysed by GTP cyclohydrolase IA: NitYY0810_C0166.
Step 5: 7,8-Dihydroneopterin 3'-triphosphate => 6-Carboxy-5,6,7,8-tetrahydropterin. Reaction R09959.
Step 6: 6-Carboxy-5,6,7,8-tetrahydropterin => 7-Carboxy-7-carbaguanine. Reaction R10002.
Step 7: 7-Carboxy-7-carbaguanine => 7-Cyano-7-carbaguanine. Reaction R09978.
Step 8: 7-Cyano-7-carbaguanine => 7-Aminomethyl-7-carbaguanine. Reaction R07605.

Further reactions:
Dihydropteroate => Dihydrofolate. ATP + Dihydropteroate + L-Glutamate <=> ADP + Orthophosphate + Dihydrofolate (R02237, EC 6.3.2.12, 6.3.2.17). Catalysed by dihydrofolate synthase / folylpolyglutamate synthase: NitYY0810_C1542.
(8S)-3',8-Cyclo-7,8-dihydroguanosine 5'-triphosphate => Precursor Z. (8S)-3',8-Cyclo-7,8-dihydroguanosine 5'-triphosphate + H2O <=> Precursor Z + Diphosphate (R11372, EC 4.6.1.17). Catalysed by cyclic pyranopterin monophosphate synthase: NitYY0810_C1765.
Tetrahydrofolate <=> THF-L-glutamate. ATP + Tetrahydrofolate + L-Glutamate <=> ADP + Orthophosphate + THF-L-glutamate (R00942, EC 6.3.2.17). Catalysed by dihydrofolate synthase / folylpolyglutamate synthase: NitYY0810_C1542.
THF-polyglutamate <=> THF-polyglutamate. ATP + THF-polyglutamate(n) + L-Glutamate <=> ADP + Orthophosphate + THF-polyglutamate(n+1) (R04241, EC 6.3.2.17). Catalysed by dihydrofolate synthase / folylpolyglutamate synthase: NitYY0810_C1542.

Modules complete in this genome:
PreQ1 biosynthesis, GTP => 7-Aminomethyl-7-deazaguanine (M00988)
